One subsystem of gapfilled_cpd15560_c0 (C-CoMP-STC/GEM-mit1002), a genome-scale metabolic model of an organism or community that the file does not name: 6 reactions and 5 genes.
The model file names no subsystems; reactions are grouped by the subsystem or pathway that their identifiers have in BiGG, VMH, KEGG or MetaCyc, so a group may be only a fragment of its pathway.

1. adenylyltransferase and sulfurtransferase MOCS3, EC 2.7.7.80
   PPi + Carboxyadenylated-MPT-synthases => ATP + MPT-Synthases [c0]  (cytosol)
   Genes: 2247

2. thiocarboxylated molybdopterin synthase:cyclic pyranopterin monophosphate sulfurtransferase, EC 2.8.1.12
   Molybdopterin + 2 MPT-Synthases [c0] => H2O + 8-amino-2,12,12-trihydroxy-4,4a,5a,6,9,10,11,11a,12,12a-decahydro-[1,3,2]dioxaphosphinino[4',5':5,6]pyrano[3,2-g]pteridine 2-oxide + 2 Thiocarboxylated-MPT-synthases  (cytosol)
   Genes: 2243

3. rxn41896_c0, EC 2.8.1.12
   H2O + 8-amino-2,12,12-trihydroxy-4,4a,5a,6,9,10,11,11a,12,12a-decahydro-[1,3,2]dioxaphosphinino[4',5':5,6]pyrano[3,2-g]pteridine 2-oxide + 2 Thiocarboxylated-MPT-synthases <=> 4 H+ + Molybdopterin + 2 C-terminal Gly-Gly residue  (cytosol)
   Genes: 2243

4. rxn45996_c0, EC 4.6.1.17
   H2O + (8S)-3',8-cyclo-7,8-dihydroguanosine 5'-triphosphate <=> PPi + 8-amino-2,12,12-trihydroxy-4,4a,5a,6,9,10,11,11a,12,12a-decahydro-[1,3,2]dioxaphosphinino[4',5':5,6]pyrano[3,2-g]pteridine 2-oxide  (cytosol)
   Genes: 2245

5. rxn45425_c0, EC 4.1.99.22
   S-Adenosyl-L-methionine + GTP + A(H2) <=> L-Methionine + H+ + 5'-Deoxyadenosine + an oxidized electron carrier + (8S)-3',8-cyclo-7,8-dihydroguanosine 5'-triphosphate  (cytosol)
   Genes: 1351

6. adenylyl-molybdopterin:molybdate molybdate transferase (AMP-forming), EC 2.10.1.1
   H+ + Molybdate + 5'-O-{[({[(5aR,8R,9aR)-2-amino-4-oxo-6-sulfanyl-7-sulfido-3,5,5a,8,9a,10-hexahydro-4H-pyrano[3,2-g]pteridin-8-yl]methoxy}phosphinato)oxy]phosphinato}adenosine => H2O + AMP + Mo-molybdopterin  (cytosol)
   Genes: 2147

Genes: 2243, 2247, 1351, 2245, 2147

Subsystem: molybdenum cofactor biosynthesis